AGORA2 Bacillus cereus 03BB102: Selenoamino acid metabolism
Organism: Bacillus cereus 03BB102
4 reactions and 18 genes.

reaction | equation | compartment | EC | gene rule | PMID
Cystathionine Gamma-Lyase | H2O + selenomethionine <=> 2-Oxobutanoate + Methaneselenol + Ammonium | cytosol | 4.4.1.1 | 572264.4.4379.peg | -
Se-Adenosylselenohomocysteine Hydrolase | H2O + Se-Adenosylselenohomocysteine => Adenosine + Selenohomocysteine | cytosol | 3.3.1.1 | AS54_RS09215 or WP_000798718.1 or WP_000709762.1 or WP_001007278.1 or WP_000816784.1 or WP_000844895.1 or WP_041926388.1 or AS54_RS15960 or AS54_RS03025 or WP_000806344.1 or WP_001064618.1 or AS54_RS17515 | -
Selanocystathionine Beta-Synthase | Selenohomocysteine + L-serine => H2O + Selenocystathionine | cytosol | 4.2.1.22 | AS54_RS23085 | -
selenocysteine synthase | Selenophosphate + L-Seryl-tRNA(Sec) => H+ + phosphate + L-Selenocysteinyl-tRNA(Sec) | cytosol | 2.9.1.1 | AS54_RS26785 or WP_000975474.1 or WP_000976869.1 or AS54_RS19405 | -